Pyrimidine metabolism in Clostridioides difficile 630
Subsystem of Clostridium difficile 630 (csbl/Jenior_CdifficileGENRE_2021), a genome-scale metabolic model of Clostridioides difficile 630. It holds 12 reactions and 13 genes.
The model file names no subsystems; reactions are grouped by the subsystem or pathway that their identifiers have in BiGG, VMH, KEGG or MetaCyc, so a group may be only a fragment of its pathway.

1. 2'-Deoxycytidine 5'-monophosphate phosphohydrolase (rxn01218_c), EC 3.1.3.-, 3.1.3.5
   Phosphate + Deoxycytidine → H2O + dCMP  (cytosol)
   Genes: 272563.8.peg.2660

2. dCMP aminohydrolase (rxn01217_c), EC 3.5.4.12
   H2O + H+ + dCMP → NH3 + dUMP  (cytosol)
   Genes: 272563.8.peg.1994 or 272563.8.peg.3642

3. dCTP aminohydrolase (dUMP-forming) (rxn05059_c), EC 3.5.4.30
   PPi + NH3 + H+ + dUMP → 2 H2O + dCTP  (cytosol)
   Genes: 272563.8.peg.2558

4. 5,10-Methylenetetrahydrofolate:dUMP C-methyltransferase (rxn01520_c), EC 2.1.1.45
   5-10-Methylenetetrahydrofolate + dUMP → dTMP + Dihydrofolate  (cytosol)

5. ATP:dTMP phosphotransferase (rxn01513_c), EC 2.7.4.12, 2.7.4.13, 2.7.4.9
   ATP + H+ + dTMP → ADP + dTDP  (cytosol)
   Genes: 272563.8.peg.3718

6. Cytidine-5'-monophosphate phosphohydrolase (rxn00363_c), EC 3.1.3.5, 3.1.3.91
   H2O + CMP → Phosphate + Cytidine  (cytosol)
   Genes: 272563.8.peg.2660

7. Cytidine:orthophosphate alpha-D-ribosyltransferase (rxn01648_c), EC 2.4.2.2
   Phosphate + Cytidine → Cytosine + Ribose 1-phosphate  (cytosol)
   Genes: 272563.8.peg.1284

8. UTP:ammonia ligase(ADP-forming) (rxn00410_c), EC 6.3.4.2
   ATP + NH3 + UTP → ADP + Phosphate + CTP + 2 H+  (cytosol)
   Genes: 272563.8.peg.1873

9. deoxyuridine:orthophosphate 2-deoxy-D-ribosyltransferase (rxn01799_c), EC 2.4.2.1, 2.4.2.23, 2.4.2.3
   Phosphate + Deoxyuridine → Uracil + deoxyribose-1-phosphate  (cytosol)
   Genes: 272563.8.peg.1283 or 272563.8.peg.1284

10. UMP:diphosphate phospho-alpha-D-ribosyltransferase (rxn00711_c), EC 2.4.2.9
   Uracil + PRPP → PPi + H+ + UMP  (cytosol)
   Genes: 272563.8.peg.2720 and 272563.8.peg.3645

11. NADPH:oxidized-thioredoxin oxidoreductase (rxn05289_c), EC 1.6.4.5, 1.8.1.9
   NADPH + H+ + trdox → NADP + trdrd  (cytosol)
   Genes: 272563.8.peg.1769 or 272563.8.peg.2227 or 272563.8.peg.2471

12. Fumarate dependent DHORD (rxn13251_c), EC 1.3.98.1
   2 H+ + Fumarate + S-Dihydroorotate → Succinate + Orotate  (cytosol)